One subsystem of Path2Models BMID000000141016, a genome-scale metabolic model of Thermodesulfobacterium sp. (strain OPB45): 2 reactions and 3 genes.
The model assigns no subsystems; reactions are grouped by the KEGG pathway of their KEGG reaction, so a group may be only a fragment of its pathway. Arrows are two-way because the pipeline did not curate directions.

1. L-Phenylalanine:2-oxoglutarate aminotransferase, EC 2.6.1.1, 2.6.1.24, 2.6.1.42, 2.6.1.5, 2.6.1.57, 2.6.1.58, 2.6.1.60, 2.6.1.7, 2.6.1.9
   2-oxoglutarate + L-phenylalanine <-> keto-phenylpyruvate + L-glutamate  (intracellular)
   Genes: TOPB45_1156 or TOPB45_0681 or TOPB45_1216

2. L-phenylalanine:pyruvate aminotransferase, EC 2.6.1.58
   pyruvate + L-phenylalanine <-> keto-phenylpyruvate + L-alanine zwitterion  (intracellular)
   Genes: TOPB45_0681 or TOPB45_1156 or TOPB45_1216

Subsystem: Tropane, piperidine and pyridine alkaloid biosynthesis